Propanoate metabolism in Escherichia coli KTE76
Subsystem of AGORA2 Escherichia coli KTE76, a genome-scale metabolic model of Escherichia coli KTE76, version 2.01. It holds 17 reactions and 34 genes.

- 2-Hydroxybutyrate + NAD+ ⇌ 2-Oxobutanoate + H+ + NADH in the cytosol. 2-Hydroxybutyrate:NAD+ Oxidoreductase (EC 1.1.1.27), encoded by A1UO_RS05885.
- 2-Oxobutanoate + CoA → Formate + Propanoyl-CoA in the cytosol. 2-Oxobutanoate formate lyase (EC 2.3.1.54), encoded by (A1UO_RS08270 or A1UO_RS09450 or A1UO_RS20495 or A1UO_RS04020) or A1UO_RS08270.
- H2O + Oxaloacetate + Propanoyl-CoA → 2-methylcitrate(3-) + CoA + H+ in the cytosol. 2-Methylcitrate Synthase (EC 2.3.3.5), encoded by (A1UO_RS23035 or WP_001285909.1) or A1UO_RS03680.
- 2-methylcitrate(3-) → (Z)-but-2-ene-1,2,3-tricarboxylate + H2O in the cytosol. 2-methylcitrate dehydratase (EC 4.2.1.79), encoded by A1UO_RS23030 or WP_001550689.1.
- (Z)-but-2-ene-1,2,3-tricarboxylate + H2O → (2S,3R)-3-hydroxybutane-1,2,3-tricarboxylate in the cytosol. 2-methylisocitrate dehydratase (EC 4.2.1.99), no gene assigned.
- (2S,3R)-3-hydroxybutane-1,2,3-tricarboxylate ⇌ Pyruvate + Succinate in the cytosol. methylisocitrate lyase (EC 4.1.3.30), encoded by WP_000052204.1 or A1UO_RS23040.
- Malonyl-CoA + Pyruvate ⇌ Acetyl-CoA + Oxaloacetate in the cytosol. Malonyl CoA pyruvate carboxytransferase, encoded by A1UO_RS02200.
- (S)-methylmalonyl-CoA(5-) + Pyruvate ⇌ Oxaloacetate + Propanoyl-CoA in the cytosol. S 2 Methyl 3 oxopropanoyl CoA pyruvate carboxyltransferase, encoded by A1UO_RS02200.
- choloyl-CoA(4-) + Propanoyl-CoA ⇌ 3alpha,7alpha,12alpha-trihydroxy-24-oxo-5beta-cholestan-26-oyl-CoA(4-) + CoA in the cytosol. Propanoyl-CoA:acetyl-CoA C-acyltransferase, encoded by WP_001445686.1 or A1UO_RS22995.
- phosphate + Propanoyl-CoA → CoA + Propanoyl phosphate in the cytosol. Phosphate acetyltransferase (EC 2.3.1.8), encoded by WP_000086716.1 or A1UO_RS12810.
- ADP + Propanoyl phosphate ⇌ ATP + Propionate in the cytosol. Propionate kinase (EC 2.7.2.1), encoded by (A1UO_RS12815 or A1UO_RS09480 or A1UO_RS08265 or WP_000095707.1) or (WP_001295545.1 or A1UO_RS09480 or A1UO_RS08265) or (A1UO_RS08265 or A1UO_RS09480 or WP_001295545.1).
- ATP + CoA + Propionate → ADP + phosphate + Propanoyl-CoA in the cytosol. Acetate Coenzyme A Ligase (ADP-Forming) (EC 6.2.1.13), encoded by (WP_000010270.1 or A1UO_RS23025) and (WP_001550433.1 or A1UO_RS03375).
- ATP + CoA + Propionate → AMP + Propanoyl-CoA + Diphosphate in the cytosol. Acetyl Coenzyme A Synthase (Propionate) (EC 6.2.1.17), encoded by WP_000010270.1 or A1UO_RS23025.
- 3-hydroxypropionate + NAD+ ⇌ H+ + 3-oxopropanoate + NADH in the cytosol. 3-Hydroxypropionate Dehydrogenase (EC 1.1.1.59), encoded by A1UO_RS16595.
- CoA + 3-oxopropanoate + NADP+ ⇌ H+ + Malonyl-CoA + NADPH in the cytosol. 3-Oxopropanoate:NADP+ oxidoreductase (decarboxylating, CoA-acetylating), encoded by A1UO_RS06835 or WP_000799961.1 or WP_001289165.1.
- Acetoacetate + ATP + CoA → Acetoacetyl-CoA + AMP + Diphosphate in the cytosol. Acetoacetyl Coenzyme A:Acetate Coa-Transferase (EC 6.2.1.16), encoded by (A1UO_RS15455 or WP_001295492.1) and unknown gene.
- Succinyl-CoA ⇌ (R)-methylmalonyl-CoA(5-) in the cytosol. Methylmalonyl-CoA mutase (EC 5.4.99.2), encoded by WP_000073262.1 or A1UO_RS09910.